A KEGG organism pathway
Organism: Flagellimonas sp. MMG031 (Prokaryotes > Bacteria > Bacteroidota > Flagellimonas)
Derived from the reference map by orthology, which does not show that the pathway is active here.
Only part of this genome's gene assignments is listed here.

Reactions
epsilon-Caprolactone => 6-Hydroxyhexanoic acid. epsilon-Caprolactone + H2O <=> 6-Hydroxyhexanoic acid (R03751, EC 3.1.1.17). Catalysed by gluconolactonase: ABNE31_11775.

The pathway described above: Degradation of aromatic compounds - Flagellimonas sp. MMG031
KEGG pathway fld01220
Class: Pathway map
